Pathway: Lysine degradation - Bacillus amyloliquefaciens DSM 7
KEGG pathway bao00310
Organism: Bacillus amyloliquefaciens DSM 7 (Prokaryotes > Bacteria > Bacilli > Bacillus)
Derived from the reference map by orthology, which does not show that the pathway is active here.
Class: Metabolism > Amino acid metabolism

Reactions
5-Aminopentanoate <=> 5-Oxopentanoate. 5-Aminopentanoate + 2-Oxoglutarate <=> 5-Oxopentanoate + L-Glutamate (R02274, EC 2.6.1.48). Catalysed by 4-aminobutyrate aminotransferase / (S)-3-amino-2-methylpropionate transaminase / 5-aminovalerate transaminase: gabT (BAMF_0358).
5-Oxopentanoate <=> Glutarate. 5-Oxopentanoate + NAD+ + H2O <=> Glutarate + NADH + H+ (R02401, EC 1.2.1.20). Catalysed by succinate-semialdehyde dehydrogenase / glutarate-semialdehyde dehydrogenase: gabD (BAMF_0359).
Acetoacetyl-CoA => Acetyl-CoA. 2 Acetyl-CoA <=> CoA + Acetoacetyl-CoA (R00238, EC 2.3.1.9). Catalysed by acetyl-CoA C-acetyltransferase: yhfS (BAMF_1122), mmgA (BAMF_2315).
L-Lysine <=> D-Lysine (R00460, EC 5.1.1.10). Catalysed by amino-acid racemase: racX (BAMF_0460), racD (BAMF_2494).
[Dihydrolipoyllysine-residue succinyltransferase] S-glutaryldihydrolipoyllysine => Glutaryl-CoA. Glutaryl-CoA + Enzyme N6-(dihydrolipoyl)lysine <=> CoA + [Dihydrolipoyllysine-residue succinyltransferase] S-glutaryldihydrolipoyllysine (R02571, EC 2.3.1.61). Catalysed by 2-oxoglutarate dehydrogenase E2 component (dihydrolipoamide succinyltransferase): odhB (BAMF_2008).
Enzyme N6-(dihydrolipoyl)lysine => Enzyme N6-(lipoyl)lysine. Enzyme N6-(dihydrolipoyl)lysine + NAD+ <=> Enzyme N6-(lipoyl)lysine + NADH + H+ (R07618, EC 1.8.1.4). Catalysed by dihydrolipoyl dehydrogenase: acoL (BAMF_0784), pdhD (BAMF_1536), lpdV (BAMF_2303).
L-Lysine <=> (3S)-3,6-Diaminohexanoate (R00461, EC 5.4.3.2). Catalysed by lysine 2,3-aminomutase: kamA (BAMF_2048).
Acetoacetate + Butanoyl-CoA => Acetoacetyl-CoA. Butanoyl-CoA + Acetoacetate <=> Butanoic acid + Acetoacetyl-CoA (R01365, EC 2.8.3.9). Catalysed by acetate CoA/acetoacetate CoA-transferase alpha subunit: yodS (BAMF_2052); acetate CoA/acetoacetate CoA-transferase beta subunit: yodR (BAMF_2051).
D-Lysine <=> 6-Amino-2-oxohexanoate. D-Lysine + 2-Oxo acid <=> 6-Amino-2-oxohexanoate + D-Amino acid (R02851, EC 2.6.1.21). Catalysed by D-alanine transaminase: dat (BAMF_1060).
4-Trimethylammoniobutanal => 4-Trimethylammoniobutanoate. 4-Trimethylammoniobutanal + NAD+ + H2O <=> 4-Trimethylammoniobutanoate + NADH + H+ (R03283, EC 1.2.1.3). Catalysed by aldehyde dehydrogenase (NAD+): dhaS (BAMF_2002), aldX (BAMF_3798).
